One subsystem of Generated by homology with MetaCyc database (JunGeng/Microbiota-D3), a genome-scale metabolic model of Limosilactobacillus vaginalis DSM 5837 = ATCC 49540: 3 reactions and 3 genes.

1. choline kinase, EC 2.7.1.32
   ATP + choline -> ADP + phosphocholine + H+  (system)
   Genes: WP_003716772.1 or N4627_RS06935

2. choline-phosphate cytidylyltransferase;CTP:phosphocholine cytidylyltransferase;cholinephosphate cytidylyltransferase, EC 2.7.7.15
   CTP + phosphocholine + H+ -> CDP-choline + diphosphate  (system)
   Genes: WP_003716772.1 or N4627_RS06935

3. lipopolysaccharide cholinephosphotransferase
   CDP-choline + Alcohol -> CMP + H+ + Phosphocholine-Glycoconjugates  (system)
   Genes: WP_003716763.1

Subsystem: cell-surface glycoconjugate-linked phosphocholine biosynthesis